KBase model GCF_000017145.1: Pyruvate metabolism
Organism: Sinorhizobium medicae WSM419
9 reactions and 17 genes.
The model file names no subsystems; reactions are grouped by the subsystem or pathway that their identifiers have in BiGG, VMH, KEGG or MetaCyc, so a group may be only a fragment of its pathway.

1. (S)-lactaldehyde:NAD+ oxidoreductase, EC 1.2.1.-, 1.2.1.21, 1.2.1.22
   H2O + NAD + L-Lactaldehyde <-> NADH + 2 H+ + L-Lactate  (cytosol)
   Genes: (Smed_3159 and Smed_4477 and Smed_6141) or Smed_0223 or Smed_2446
   KEGG R01446

2. (S)-Lactate:ferricytochrome-c 2-oxidoreductase, EC 1.1.2.3
   2 Cytochrome c3+ + L-Lactate <-> Pyruvate + 2 H+ + 2 Cytochrome c2+  (cytosol)
   Genes: Smed_4493 and Smed_3514 and Smed_5475
   KEGG R00196

3. ATP:pyruvate,phosphate phosphotransferase, EC 2.7.9.1
   ATP + Phosphate + Pyruvate <-> PPi + AMP + Phosphoenolpyruvate + 2 H+  (cytosol)
   Genes: Smed_0548
   KEGG R00206

4. Acetyl phosphate phosphohydrolase, EC 3.6.1.7
   H2O + Acetylphosphate -> Phosphate + Acetate + H+  (cytosol)
   Genes: Smed_4198
   KEGG R00317

5. (R)-S-Lactoylglutathione hydrolase, EC 3.1.2.6
   H2O + (R)-S-Lactoylglutathione -> GSH + H+ + D-Lactate  (cytosol)
   Genes: Smed_4518 and Smed_2552 and Smed_4517
   KEGG R01736

6. (R)-S-Lactoylglutathione methylglyoxal-lyase (isomerizing), EC 4.4.1.5
   (R)-S-Lactoylglutathione <-> GSH + 2-Oxopropanal  (cytosol)
   Genes: Smed_1450
   KEGG R02530

7. acetyl-CoA:glyoxylate C-acetyltransferase (thioester-hydrolysing, carboxymethyl-forming), EC 2.3.3.9, 4.1.3.2
   H2O + Acetyl-CoA + Glyoxalate -> CoA + H+ + L-Malate  (cytosol)
   Genes: Smed_3270
   KEGG R00472

8. (S)-malate:NAD+ oxidoreductase (decarboxylating), EC 1.1.1.38, 1.1.1.39
   NAD + L-Malate -> NADH + CO2 + Pyruvate  (cytosol)
   Genes: Smed_1558
   KEGG R00214

9. (S)-Malate:NADP+ oxidoreductase(oxaloacetate-decarboxylating), EC 1.1.1.40
   NADP + L-Malate -> NADPH + CO2 + Pyruvate  (cytosol)
   Genes: Smed_0029
   KEGG R00216

Genes: Smed_4493, Smed_3514, Smed_5475, Smed_3159, Smed_4477, Smed_6141, Smed_0223, Smed_2446, Smed_0548, Smed_1558, Smed_4198, Smed_0029, Smed_4518, Smed_2552, Smed_4517, Smed_3270, Smed_1450